Urea cycle in Yersinia pseudotuberculosis B 6863
Subsystem of AGORA2 Yersinia pseudotuberculosis B 6863, a genome-scale metabolic model of Yersinia pseudotuberculosis B 6863, version 2.01. It holds 9 reactions and 15 genes.

1. N-acetylglutamate synthase (ACGS), EC 2.3.1.1
   Acetyl-CoA + L-glutamate => N-acetyl-L-glutamate(2-) + CoA + H+  (cytosol)
   Genes: 1286086.3.375_1.peg

2. Acetylornithine deacetylase, reversible (ACODAr), EC 3.5.1.14, 3.5.1.16
   N(2)-acetyl-L-ornithine + H2O <=> Acetate + Ornithine  (cytosol)
   Genes: 1286086.3.3564_10.peg or 1286086.3.754_14.peg or 1286086.3.923_8.peg

3. Glycine Amidinotransferase, Cytosolic (GLYAMDTRc), EC 2.1.4.1
   L-arginine + Glycine <=> guanidinoacetic acid + Ornithine  (cytosol)
   Genes: QZ04_RS01435 or tal [WP_002209241.1] or QZ04_RS11385

4. ornithine carbamoyltransferase (OCBT), EC 2.1.3.3
   Carbamoyl phosphate + Ornithine <=> L-citrulline + H+ + phosphate  (cytosol)
   Genes: 1286086.3.3958_21.peg

5. Ornithine Decarboxylase (ORNDC), EC 4.1.1.17
   H+ + Ornithine => CO2 + Putrescine  (cytosol)
   Genes: (speF [WP_012413942.1] or QZ04_RS08375) or (WP_038824183.1 or QZ04_RS01830)

6. Spermidine Synthase (SPMS), EC 2.5.1.16
   S-Adenosylmethioninamine + Putrescine => 5-Methylthioadenosine + H+ + Spermidine  (cytosol)
   Genes: QZ04_RS07465

7. N-acetyl-g-glutamyl-phosphate reductase (AGPR), EC 1.2.1.38
   2-acetamido-5-oxopentanoate + NADP+ + phosphate <=> N-acetyl-L-gamma-glutamyl phosphate(3-) + H+ + NADPH  (cytosol)
   Genes: 1286086.3.1236.peg

8. Arginase (ARGN), EC 3.5.3.1
   L-arginine + H2O => Ornithine + Urea  (cytosol)
   Genes: WP_038824574.1

9. L-Glutamate 5-Semialdehyde Dehydratase (Spontaneous) (G5SADs)
   L-Glutamate 5-semialdehyde => 1-Pyrroline-5-carboxylate + H2O + H+  (cytosol)